methylaspartate cycle in an organism or community that the file does not name
Subsystem of output_orthofinder_from_IAI1 (PaulineGHG/aucomana), a genome-scale metabolic model of an organism or community that the file does not name. It holds 9 reactions and 17 genes.

- (S)-malate ⇌ H2O + fumarate in the cytosol. anaerobic class I fumarate hydratase (fumarase B), encoded by (CP000802_1_1679) or (CP000802_1_1678) or (CP000802_1_4362).
- an electron-transfer quinone + succinate ⇌ an electron-transfer quinol + fumarate in the cytosol. fumarate reductase (anaerobic), encoded by (CP000802_1_4397) or (CP000802_1_0770) or (CP000802_1_4396) or (CP000802_1_0769).
- (S)-malate + NAD+ ⇌ oxaloacetate + NADH + H+ in the cytosol. malate dehydrogenase, (decarboxylating, NAD-requiring) (malic enzyme), encoded by (CP000802_1_3427) or (CP000802_1_1557).
- acetyl-CoA + H2O + oxaloacetate → citrate + CoA + H+ in the cytosol. citrate synthase, encoded by (CP000802_1_0766) or (CP000802_1_0398).
- citrate ⇌ cis-aconitate + H2O in the cytosol. bifunctional aconitate hydratase 2 and 2-methylisocitrate dehydratase, encoded by (CP000802_1_0122) or (CP000802_1_1380).
- cis-aconitate + H2O ⇌ D-threo-isocitrate in the cytosol. cis-aconitate hydratase, encoded by (CP000802_1_0122) or (CP000802_1_1380).
- D-threo-isocitrate + NADP+ ⇌ 2-oxoglutarate + CO2 + NADPH in the cytosol. isocitrate dehydrogenase, specific for NADP+; e14 prophage, encoded by CP000802_1_1251.
- (R)-methylmalonyl-CoA ⇌ succinyl-CoA in the cytosol. methylmalonyl-CoA mutase, encoded by CP000802_1_3072.
- succinate + CoA + ATP ⇌ succinyl-CoA + ADP + phosphate in the cytosol. succinyl-CoA synthetase, encoded by (CP000802_1_0773) or (CP000802_1_0774).

Genes: CP000802_1_0122, CP000802_1_1380, CP000802_1_0766, CP000802_1_0398, CP000802_1_1679, CP000802_1_1678, CP000802_1_4362, CP000802_1_1251, CP000802_1_3427, CP000802_1_1557, CP000802_1_3072, CP000802_1_4397, CP000802_1_0770, CP000802_1_4396, CP000802_1_0769, CP000802_1_0773, CP000802_1_0774